One subsystem of Model Exported from COBRA Toolbox (emilpaulitz/PCM), a genome-scale metabolic model of Arabidopsis thaliana: 22 reactions and 23 genes.

reaction | equation | compartment | EC | gene rule | PMID
ATP:L-aspartate 4-phosphotransferase | Adenosine 5-triphosphate + Aspartate → Adenosine 5-diphosphate + Aspartyl-4-phosphate | chloroplast | 2.7.2.4 | - | -
L-Aspartate-4-semialdehyde:NADP+ oxidoreductase (phosphorylating) | Nicotinamide adenine dinucleotide phosphate + Orthophosphate + Aspartate 4-semialdehyde ⇌ Nicotinamide adenine dinucleotide phosphate - reduced + H+, proton + Aspartyl-4-phosphate | chloroplast | 1.2.1.11 | EZV62_018376 | -
L-Cysteine:2-oxoglutarate aminotransferase | alpha-Ketoglutarate, 2-Oxoglutarate + H+, proton + Cysteine ⇌ Glutamate + Mercaptopyruvate | chloroplast | 2.6.1.1 | lcl_VAHF01000005.1_prot_TXG62232.1_1520 | -
3-Phosphoserine:2-oxoglutarate aminotransferase | alpha-Ketoglutarate, 2-Oxoglutarate + O-Phosphoserine ⇌ Glutamate + 3-Phosphohydroxypyruvate | chloroplast | 2.6.1.52 | EZV62_014472 | -
3-Phospho-D-glycerate:NAD+ 2-oxidoreductase | Nicotinamide adenine dinucleotide + 3-Phosphoglycerate ⇌ Nicotinamide adenine dinucleotide - reduced + H+, proton + 3-Phosphohydroxypyruvate | chloroplast | 1.1.1.95 | EZV62_004411 or EZV62_011225 or EZV62_021636 or lcl_VAHF01000004.1_prot_TXG64231.1_1807 or lcl_VAHF01000010.1_prot_TXG52467.1_650 | -
L-Homoserine:NAD+ oxidoreductase | Nicotinamide adenine dinucleotide + Homoserine ⇌ Nicotinamide adenine dinucleotide - reduced + H+, proton + Aspartate 4-semialdehyde | chloroplast | 1.1.1.3 | - | -
O-phospho-L-serine:hydrogen-sulfide 2-amino-2-carboxyethyltransferase | H+, proton + Hydrosulfide + O-Phosphoserine → Orthophosphate + Cysteine | chloroplast | 2.5.1.47 | EZV62_007722 | -
O-succinyl-L-homoserine succinate-lyase (adding cysteine) | Cysteine + O-Succinyl-L-homoserine ⇌ Cystathionine + Succinate | chloroplast | 2.5.1.48 | - | -
L-serine hydro-lyase (adding homocysteine; L-cystathionine-forming) | Serine + Homocysteine ⇌ H2O, water + Cystathionine | chloroplast | 4.2.1.22 | GRMZM2G569855_T02.CDS or GRMZM2G155323_T02.CDS or GRMZM2G082185_T01.CDS or GRMZM2G569855_T01.CDS or GRMZM2G155323_T01.CDS | -
D-cysteine sulfide-lyase (deaminating; pyruvate-forming) | H2O, water + D-Cysteine → Ammonia + Pyruvate + H+, proton + Hydrosulfide | chloroplast | 4.4.1.15 | - | -
O4-succinyl-L-homoserine:hydrogen sulfide S-(3-amino-3-carboxypropyl)transferase; | H+, proton + Hydrosulfide + O-Succinyl-L-homoserine → Homocysteine + Succinate | chloroplast | 2.5.1.48 | - | -
5-Methyltetrahydropteroyltri-L-glutamate:L-homocysteine S-methyltransferase | Homocysteine + 5-Methyltetrahydropteroyltri-L-glutamate → L-Methionine + Tetrahydropteroyltri-L-glutamate | chloroplast | 2.1.1.14 | EZV62_002057 or lcl_VAHF01000001.1_prot_TXG73478.1_2057 | -
ATP:L-methionine S-adenosyltransferase | H2O, water + Adenosine 5-triphosphate + L-Methionine → Orthophosphate + Diphosphate, Pyrophosphate + S-Adenosylmethionine | chloroplast | 2.5.1.6 | GRMZM2G120302_T02.CDS or GRMZM2G120302_T01.CDS | -
succinyl-CoA:L-homoserine O-succinyltransferase | H+, proton + Homoserine + Succinyl-CoA ⇌ Coenzyme A + O-Succinyl-L-homoserine | chloroplast | 2.3.1.46 | unknown gene | -
O-succinyl-L-homoserine succinate-lyase (deaminating; 2-oxobutanoate-forming) | H2O, water + O-Succinyl-L-homoserine → Ammonia + 2-Oxobutanoate + Succinate | chloroplast | 2.5.1.48 | - | -
O3-acetyl-L-serine:hydrogen-sulfide 2-amino-2-carboxyethyltransferase; | Hydrosulfide + O-Acetyl-L-serine → Acetate + Cysteine | chloroplast | 2.5.1.47 | EZV62_007722 | -
cysteine racemase | Cysteine → D-Cysteine | chloroplast | 5.1.1.10 | unknown gene | -
S-adenosyl-L-homocysteine hydrolase | H2O, water + Adenosylhomocysteine → Homocysteine + Adenosine | chloroplast | 3.13.2.1 | Potri.001G320500 or Potri.017G059400 | -
3-mercaptopyruvate:sulfide sulfurtransferase | Mercaptopyruvate + Thioredoxin → Pyruvate + 2 H+, proton + Hydrosulfide + Thioredoxin disulfide | chloroplast | 2.8.1.2 | - | -
H-Ser kinase | Adenosine 5-triphosphate + Homoserine → Adenosine 5-diphosphate + H+, proton + O-Phosphohomoserine | chloroplast | 2.7.1.39 | EZV62_012040 | -
O-acetyl-L-serine:thiosulfate 2-amino-2-carboxyethyltransferase | O-Acetyl-L-serine + Thiosulfate → Acetate + H+, proton + S-Sulfo-L-cysteine | chloroplast | 2.5.1.144 | CS26 [At3g03630] | -
L-serine hydro-lyase | Serine → H2O, water + Dehydroalanine | chloroplast | 4.3.1.17 | P25306 | -

Genes: lcl_VAHF01000005.1_prot_TXG62232.1_1520, EZV62_007722, EZV62_004411, EZV62_011225, EZV62_021636, lcl_VAHF01000004.1_prot_TXG64231.1_1807, lcl_VAHF01000010.1_prot_TXG52467.1_650, EZV62_018376, EZV62_014472, EZV62_002057, lcl_VAHF01000001.1_prot_TXG73478.1_2057, EZV62_012040, CS26, P25306, GRMZM2G120302_T02.CDS, GRMZM2G120302_T01.CDS, GRMZM2G569855_T02.CDS, GRMZM2G155323_T02.CDS, GRMZM2G082185_T01.CDS, GRMZM2G569855_T01.CDS, GRMZM2G155323_T01.CDS, Potri.001G320500, Potri.017G059400

Subsystem: Cysteine and methionine metabolism